PS_prokka_gapfilled_D-Glucose (NJPBioInfoProjects/bf768_final_project_psimiae_database): Inorganic Ion Transport and Metabolism
Organism: an organism or community that the file does not name
7 reactions and 2 genes.
The model file names no subsystems; reactions are grouped by the subsystem or pathway that their identifiers have in BiGG, VMH, KEGG or MetaCyc, so a group may be only a fragment of its pathway.

reaction | equation | compartment | EC | gene rule | PMID
rxn05209_c0: Proton sodium antiport | H+ [cytosol] + Na+ [extracellular space] <=> H+ [extracellular space] + Na+ [cytosol] | several | - | FLODKKNE_05252 or FLODKKNE_01302 | -
rxn08924_c0: Mg2+-importing ATPase | H2O [cytosol] + ATP [cytosol] + Mg [extracellular space] => ADP [cytosol] + Phosphate [cytosol] + H+ [cytosol] + Mg [cytosol] | several | 3.6.3.2 | - | -
rxn05195_c0: ATP phosphohydrolase (ferric-ion-transporting) | H2O [cytosol] + ATP [cytosol] + fe3 [extracellular space] => ADP [cytosol] + Phosphate [cytosol] + H+ [cytosol] + fe3 [cytosol] | several | 3.6.3.30 | - | -
rxn08502_e0: enterobactin Fe(III) binding (spontaneous) | Enterobactin + fe3 => Fe-enterochlin | extracellular space | - | - | -
rxn05145_c0: phosphate-transporting ATPase | H2O [cytosol] + ATP [cytosol] + Phosphate [extracellular space] => 2 Phosphate [cytosol] + H+ [cytosol] + ADP [cytosol] | several | 3.6.3.27, 7.3.2.1 | - | -
rxn08240_c0: cobalt (Co+2) transport out via proton antiport (periplasm) | Co2+ [extracellular space] + H+ [cytosol] => Co2+ [cytosol] + H+ [extracellular space] | several | - | - | -
rxn08233_c0: Chloride/proton antiport | 2 Cl- [extracellular space] + H+ [cytosol] => H+ [extracellular space] + 2 Cl- [cytosol] | several | - | - | -

Genes: FLODKKNE_05252, FLODKKNE_01302